EMBL GEMs Pseudoxanthomonas mexicana CCH9 G4: Glutamate metabolism
Organism: Pseudoxanthomonas mexicana CCH9 G4
4 reactions and 6 genes.
The model file names no subsystems; reactions are grouped by the subsystem or pathway that their identifiers have in BiGG, VMH, KEGG or MetaCyc, so a group may be only a fragment of its pathway.

1. Glutamine synthetase (GLNS), EC 6.3.1.2
   ATP + L-Glutamate + Ammonium => ADP + L-Glutamine + H+ + Phosphate  (cytosol)
   Genes: WP_062356741.1 or WP_062358150.1

2. Glutamate synthase (NADPH) (GLUSy), EC 1.4.1.13
   2-Oxoglutarate + L-Glutamine + H+ + Nicotinamide adenine dinucleotide phosphate - reduced => 2 L-Glutamate + Nicotinamide adenine dinucleotide phosphate  (cytosol)
   Genes: WP_062354615.1 and WP_062354618.1

3. Glutamate Decarboxylase (GLUDC), EC 4.1.1.15
   L-Glutamate + H+ => 4-Aminobutanoate + CO2  (cytosol)
   Genes: WP_062358519.1

4. Glutamate dehydrogenase  NAD (GLUDxi), EC 1.4.1.4
   L-Glutamate + H2O + Nicotinamide adenine dinucleotide => 2-Oxoglutarate + H+ + Nicotinamide adenine dinucleotide - reduced + Ammonium  (cytosol)
   Genes: WP_083537864.1

Genes: WP_062356741.1, WP_062358150.1, WP_062358519.1, WP_083537864.1, WP_062354615.1, WP_062354618.1